Degradation of aromatic compounds - Neisseria meningitidis 053442 (serogroup C)
KEGG pathway nmn01220
Organism: Neisseria meningitidis 053442 (serogroup C) (Prokaryotes > Bacteria > Betaproteobacteria > Neisseria)
Genes are placed on KEGG's reference pathway by orthology. The organism may not use every step.
Class: Pathway map

Microorganisms are known to be capable of degrading diverse chemical substances including man-made chemicals in the environment that are mostly aromatic compounds. This diagram illustrates combination patterns of reaction modules for biodegradation of aromatic compounds, consisting of three main types of ring dihydroxylation modules, followed by meta- or ortho-cleavage modules, together with an optional preprocessing module for converting methyl group to carboxyl group on the aromatic ring.

Reactions:
* 2-Hydroxymuconate <=> gamma-Oxalocrotonate (R03966, EC 5.3.2.6). Catalysed by 4-oxalocrotonate tautomerase: NMCC_1386.
* 2-Hydroxy-5-methyl-cis,cis-muconate <=> 2-Oxo-5-methyl-cis-muconate (R05389, EC 5.3.2.6). Catalysed by 4-oxalocrotonate tautomerase: NMCC_1386.
* Phenol => 4-Hydroxybenzoate. 4-Hydroxybenzoate <=> Phenol + CO2 (R01238, EC 4.1.1.61). Catalysed by flavin prenyltransferase: ubiX (NMCC_0273).
* 4-Hydroxyphenylacetate => 3,4-Dihydroxyphenylacetate. 4-Hydroxyphenylacetate + Oxygen + NADH + H+ <=> 3,4-Dihydroxyphenylacetate + NAD+ + H2O (R02698, EC 1.14.14.9). Catalysed by flavin reductase (NADH): NMCC_0380.
* 1-Hydroxymethylnaphthalene => 1-Naphthaldehyde. 1-Hydroxymethylnaphthalene + NAD+ <=> 1-Naphthaldehyde + NADH + H+ (R06917, EC 1.1.1.1). Catalysed by S-(hydroxymethyl)glutathione dehydrogenase / alcohol dehydrogenase: adhC (NMCC_1217); alcohol dehydrogenase, propanol-preferring: adhP (NMCC_0488).
* (2-Naphthyl)methanol => 2-Naphthaldehyde. (2-Naphthyl)methanol + NAD+ <=> 2-Naphthaldehyde + NADH + H+ (R06927, EC 1.1.1.1). Catalysed by S-(hydroxymethyl)glutathione dehydrogenase / alcohol dehydrogenase: adhC; alcohol dehydrogenase, propanol-preferring: adhP.
